One subsystem of EMBL GEMs Streptococcus mitis B6, a genome-scale metabolic model of Streptococcus mitis B6: 6 reactions and 2 genes.
The model file names no subsystems; reactions are grouped by the subsystem or pathway that their identifiers have in BiGG, VMH, KEGG or MetaCyc, so a group may be only a fragment of its pathway.

reaction | equation | compartment | EC | gene rule | PMID
NAD kinase  GTP | GTP + Nicotinamide adenine dinucleotide => GDP + H+ + Nicotinamide adenine dinucleotide phosphate | cytosol | 2.7.1.23 | YP_003446292.1 | -
NAD kinase  dATP | DATP + Nicotinamide adenine dinucleotide => DADP + H+ + Nicotinamide adenine dinucleotide phosphate | cytosol | 2.7.1.23 | YP_003446292.1 | -
NAD kinase  dGTP | DGTP + Nicotinamide adenine dinucleotide => DGDP + H+ + Nicotinamide adenine dinucleotide phosphate | cytosol | 2.7.1.23 | YP_003446292.1 | -
NAD kinase  dCTP | DCTP + Nicotinamide adenine dinucleotide => DCDP + H+ + Nicotinamide adenine dinucleotide phosphate | cytosol | 2.7.1.23 | YP_003446292.1 | -
NAD kinase  dTTP | DTTP + Nicotinamide adenine dinucleotide => DTDP + H+ + Nicotinamide adenine dinucleotide phosphate | cytosol | 2.7.1.23 | YP_003446292.1 | -
Phosphoribosylaminoimidazole synthetase | ATP + 2-(Formamido)-N1-(5-phospho-D-ribosyl)acetamidine => ADP + 5-amino-1-(5-phospho-D-ribosyl)imidazole + H+ + Phosphate | cytosol | 6.3.3.1 | YP_003445240.1 | -

Genes: YP_003446292.1, YP_003445240.1

Subsystem: Nucleotides and nucleic acids